Pathway: Metabolic pathways - Escherichia coli O55:H7 CB9615 (EPEC) (part 8 of 10)
KEGG pathway eok01100
Organism: Escherichia coli O55:H7 CB9615 (EPEC) (Prokaryotes > Bacteria > Enterobacteria > Escherichia)
Derived from the reference map by orthology, which does not show that the pathway is active here.

[Further reactions]
L-Methionine <=> L-Methionine S-oxide. L-Methionine + Thioredoxin disulfide + H2O <=> L-Methionine S-oxide + Thioredoxin (R02025, EC 1.8.4.14). Catalysed by L-methionine (R)-S-oxide reductase: yebR (G2583_2282).
Cob(I)yrinate a,c diamide <=> Adenosyl cobyrinate a,c diamide. Cob(I)yrinate a,c diamide + ATP <=> Adenosyl cobyrinate a,c diamide + Triphosphate (R05220, EC 2.5.1.17). Catalysed by cob(I)alamin adenosyltransferase: cobO, btuR.
1-(5'-Phosphoribosyl)-5-amino-4-imidazolecarboxamide <=> 5-Amino-4-imidazolecarboxyamide. 1-(5'-Phosphoribosyl)-5-amino-4-imidazolecarboxamide + Diphosphate <=> 5-Amino-4-imidazolecarboxyamide + 5-Phospho-alpha-D-ribose 1-diphosphate (R04378, EC 2.4.2.7). Catalysed by adenine phosphoribosyltransferase: apt.
IMP <=> Inosine. ATP + Inosine <=> ADP + IMP (R01131, EC 2.7.1.73). Catalysed by inosine kinase: gsk.
Hypoxanthine <=> Adenine. Adenine + H2O <=> Hypoxanthine + Ammonia (R01244, EC 3.5.4.2). Catalysed by adenine deaminase: ade (G2583_4456).
Hypoxanthine <=> Deoxyinosine. Deoxyinosine + Orthophosphate <=> Hypoxanthine + 2-Deoxy-D-ribose 1-phosphate (R02748, EC 2.4.2.1). Catalysed by purine-nucleoside phosphorylase: deoD.
IMP <=> Hypoxanthine. IMP + Diphosphate <=> Hypoxanthine + 5-Phospho-alpha-D-ribose 1-diphosphate (R01132, EC 2.4.2.8). Catalysed by hypoxanthine phosphoribosyltransferase: hpt.
IMP <=> GMP. IMP + Ammonia + NADP+ <=> GMP + NADPH + H+ (R01134, EC 1.7.1.7). Catalysed by GMP reductase: guaC (G2583_0108).
Dimethylallyl diphosphate <=> tRNA containing 6-isopentenyladenosine. Dimethylallyl diphosphate + tRNA adenine <=> Diphosphate + tRNA containing 6-isopentenyladenosine (R01122, EC 2.5.1.75). Catalysed by tRNA dimethylallyltransferase: miaA (G2583_4998).
3-Methyl-2-oxobutanoic acid <=> L-Valine. L-Valine + Pyruvate <=> 3-Methyl-2-oxobutanoic acid + L-Alanine (R01215, EC 2.6.1.66). Catalysed by valine--pyruvate aminotransferase: avtA (G2583_4314); alanine-synthesizing transaminase: yfbQ.
2-Oxobutanoate <=> Propanoyl-CoA. 2-Oxobutanoate + CoA <=> Propanoyl-CoA + Formate (R06987, EC 2.3.1.54). Catalysed by formate C-acetyltransferase: pflB, tdcE.
alpha-D-Glucose <=> D-Fructose (R00878, EC 5.3.1.5). Catalysed by xylose isomerase: xylA (G2583_4307).
D-Fructose <=> D-Fructose 6-phosphate. ATP + D-Fructose <=> ADP + D-Fructose 6-phosphate (R00760, EC 2.7.1.4). Catalysed by fructokinase: mak (G2583_0503), cscK (G2583_2895).
D-Fructose 1-phosphate <=> Glycerone phosphate. D-Fructose 1-phosphate <=> Glycerone phosphate + D-Glyceraldehyde (R02568, EC 4.1.2.13). Catalysed by fructose-bisphosphate aldolase, class II: fbaA, G2583_4912; fructose-bisphosphate aldolase, class I: fbaB.
D-Fructose 1-phosphate <=> D-Fructose 1,6-bisphosphate. ATP + D-Fructose 1-phosphate <=> ADP + D-Fructose 1,6-bisphosphate (R13203, EC 2.7.1.56). Catalysed by 1-phosphofructokinase: fruK (G2583_2711).
D-Mannose <=> D-Mannose 6-phosphate. Protein N(pi)-phospho-L-histidine + D-Mannose <=> Protein histidine + D-Mannose 6-phosphate (R02630, EC 2.7.1.191). Catalysed by mannose PTS system EIIAB component: manX (G2583_2266); mannose PTS system EIIC component: manY (G2583_2267); mannose PTS system EIID component: manZ (G2583_2268).
D-Fructose <=> D-Fructose 1-phosphate. Protein N(pi)-phospho-L-histidine + D-Fructose <=> Protein histidine + D-Fructose 1-phosphate (R03232, EC 2.7.1.202). Catalysed by fructose PTS system EIIBC or EIIC component: fruA (G2583_2710).
alpha-D-Glucose <=> beta-D-Glucose (R01602, EC 5.1.3.3). Catalysed by aldose 1-epimerase: galM, yihR.
beta-D-Glucose <=> beta-D-Glucose 6-phosphate. ATP + beta-D-Glucose <=> ADP + beta-D-Glucose 6-phosphate (R01600, EC 2.7.1.2). Catalysed by glucokinase: glk.
alpha-D-Glucose 6-phosphate <=> alpha-D-Glucose. Protein N(pi)-phospho-L-histidine + D-Glucose <=> Protein histidine + alpha-D-Glucose 6-phosphate (R02738, EC 2.7.1.199). Catalysed by sugar PTS system EIIA component: crr (G2583_2949); glucose PTS system EIICB or EIICBA component: ptsG (G2583_1361); maltose/glucose PTS system EIICB component: malX (G2583_2015).
CTP <=> CMP. CTP + H2O <=> CMP + Diphosphate (R00515, EC 3.6.1.65, 3.6.1.9, 3.6.1.-). Catalysed by nucleoside triphosphate diphosphatase: mazG; nucleoside triphosphate pyrophosphatase: yhdE (G2583_3967); (d)CTP diphosphatase: nudG (G2583_2205).
CMP <=> Cytosine. CMP + H2O <=> Cytosine + D-Ribose 5-phosphate (R00510, EC 3.2.2.10). Catalysed by pyrimidine/purine-5'-nucleotide nucleosidase: ygdH.
CMP <=> Cytidine. CMP + H2O <=> Cytidine + Orthophosphate (R00511, EC 3.1.3.5, 3.1.3.-). Catalysed by 5'-nucleotidase: nagD; 5'/3'-nucleotidase: surE; pyrimidine 5'-nucleotidase: yjjG (G2583_5175); 5'-nucleotidase / UDP-sugar diphosphatase: ushA.
Cytidine <=> Uridine. Cytidine + H2O <=> Uridine + Ammonia (R01878, EC 3.5.4.5). Catalysed by cytidine deaminase: cdd (G2583_2686).
Uridine <=> Uracil. Uridine + H2O <=> Uracil + D-Ribose (R01080, EC 3.2.2.8). Catalysed by pyrimidine-specific ribonucleoside hydrolase: rihA (G2583_0814); ribosylpyrimidine nucleosidase: rihB (G2583_2705); non-specific riboncleoside hydrolase: rihC (G2583_0031).
Uracil <=> Cytosine. Cytosine + H2O <=> Uracil + Ammonia (R00974, EC 3.5.4.1). Catalysed by cytosine/creatinine deaminase: codA (G2583_0448).
Uracil <=> Pseudouridine 5'-phosphate. Uracil + D-Ribose 5-phosphate <=> Pseudouridine 5'-phosphate + H2O (R01055, EC 4.2.1.70). Catalysed by pseudouridylate synthase: yeiN (G2583_2708).
Cytidine <=> Cytosine. Cytidine + H2O <=> Cytosine + D-Ribose (R02137, EC 3.2.2.8). Catalysed by pyrimidine-specific ribonucleoside hydrolase: rihA; ribosylpyrimidine nucleosidase: rihB; non-specific riboncleoside hydrolase: rihC.
Cytidine <=> Cytosine. Cytidine + Orthophosphate <=> Cytosine + alpha-D-Ribose 1-phosphate (R02296, EC 2.4.2.2). Catalysed by purine/pyrimidine-nucleoside phosphorylase: yaiE.
CMP <=> Cytidine. ATP + Cytidine <=> ADP + CMP (R00513, EC 2.7.1.48). Catalysed by uridine kinase: udk (G2583_2591).
CMP <=> Cytidine. UTP + Cytidine <=> UDP + CMP (R00516). Catalysed by uridine kinase: udk.
CMP <=> Cytidine. GTP + Cytidine <=> GDP + CMP (R00517, EC 2.7.1.48). Catalysed by uridine kinase: udk.
CMP <=> Cytidine. dATP + Cytidine <=> dADP + CMP (R01548). Catalysed by uridine kinase: udk.
CMP <=> Cytidine. dGTP + Cytidine <=> dGDP + CMP (R02091). Catalysed by uridine kinase: udk.
CMP <=> Cytidine. dCTP + Cytidine <=> dCDP + CMP (R02371). Catalysed by uridine kinase: udk.
CMP <=> Cytidine. dUTP + Cytidine <=> dUDP + CMP (R02372). Catalysed by uridine kinase: udk.
CDP <=> CMP. ATP + CMP <=> ADP + CDP (R00512, EC 2.7.4.25). Catalysed by CMP/dCMP kinase: cmk (G2583_1145).
dCTP <=> dCMP. dCTP + H2O <=> dCMP + Diphosphate (R01668, EC 3.6.1.65). Catalysed by (d)CTP diphosphatase: nudG.
dCTP <=> dUTP. dCTP + H2O <=> dUTP + Ammonia (R02325, EC 3.5.4.13). Catalysed by dCTP deaminase: dcd (G2583_2590).
dUDP <=> dUMP. ATP + dUMP <=> ADP + dUDP (R02098, EC 2.7.4.9). Catalysed by dTMP kinase: tmk.
dUTP <=> UTP. UTP + Formate <=> dUTP + CO2 + H2O (R11635, EC 1.1.98.6). Catalysed by ribonucleoside-triphosphate reductase (formate): nrdD.
CTP <=> dCTP. CTP + Formate <=> dCTP + CO2 + H2O (R11636, EC 1.1.98.6). Catalysed by ribonucleoside-triphosphate reductase (formate): nrdD.
L-Serine <=> D-Serine (R00589, EC 5.1.1.10). Catalysed by amino-acid racemase: ygeA.
D-Serine <=> Pyruvate. D-Serine <=> Pyruvate + Ammonia (R00221, EC 4.3.1.18). Catalysed by D-serine dehydratase: dsdA (G2583_2899).
L-Serine <=> Dehydroalanine. L-Serine <=> Dehydroalanine + H2O (R00590, EC 4.3.1.17). Catalysed by L-serine dehydratase: sdaA, sdaB, tdcG.
L-Serine <=> 5,10-Methylenetetrahydromethanopterin. L-Serine + 5,6,7,8-Tetrahydromethanopterin <=> 5,10-Methylenetetrahydromethanopterin + Glycine + H2O (R09099, EC 2.1.2.1). Catalysed by glycine hydroxymethyltransferase: glyA.
D-Glycerate <=> 2-Hydroxy-3-oxopropanoate. D-Glycerate + NAD+ <=> 2-Hydroxy-3-oxopropanoate + NADH + H+ (R01745, EC 1.1.1.60). Catalysed by 2-hydroxy-3-oxopropionate reductase: glxR (G2583_0629), garR (G2583_3847).
D-Glycerate <=> 2-Hydroxy-3-oxopropanoate. D-Glycerate + NADP+ <=> 2-Hydroxy-3-oxopropanoate + NADPH + H+ (R01747, EC 1.1.1.60). Catalysed by 2-hydroxy-3-oxopropionate reductase: glxR, garR.
Chitobiose <=> N-Acetyl-D-glucosamine. Chitobiose + H2O <=> 2 N-Acetyl-D-glucosamine (R00022, EC 3.2.1.52). Catalysed by beta-N-acetylhexosaminidase: nagZ (G2583_1367).
Uroporphyrinogen I <=> Coproporphyrinogen I. Uroporphyrinogen I <=> Coproporphyrinogen I + 4 CO2 (R04972, EC 4.1.1.37). Catalysed by uroporphyrinogen decarboxylase: hemE.
Heme <=> Heme O. Heme + H2O + trans,trans-Farnesyl diphosphate <=> Heme O + Diphosphate (R07411, EC 2.5.1.141). Catalysed by heme o synthase: cyoE (G2583_0540).
Hydroxyproline <=> L-1-Pyrroline-3-hydroxy-5-carboxylate. Hydroxyproline + NAD+ <=> L-1-Pyrroline-3-hydroxy-5-carboxylate + NADH + H+ (R03291, EC 1.5.1.2). Catalysed by pyrroline-5-carboxylate reductase: proC.
Hydroxyproline <=> L-1-Pyrroline-3-hydroxy-5-carboxylate. Hydroxyproline + NADP+ <=> L-1-Pyrroline-3-hydroxy-5-carboxylate + NADPH + H+ (R03293, EC 1.5.1.2). Catalysed by pyrroline-5-carboxylate reductase: proC.
alpha-D-Ribose 1-phosphate <=> D-Ribose 5-phosphate (R01057, EC 5.4.2.2, 5.4.2.7). Catalysed by phosphoglucomutase: pgm; phosphopentomutase: deoB (G2583_5243).
UMP <=> UTP. UTP + H2O <=> UMP + Diphosphate (R00662, EC 3.6.1.9, 3.6.1.-). Catalysed by nucleoside triphosphate diphosphatase: mazG; nucleoside triphosphate pyrophosphatase: yhdE; UTP pyrophosphatase: ygjP (G2583_3809).
UMP <=> Uridine. UMP + H2O <=> Uridine + Orthophosphate (R00963, EC 3.1.3.5, 3.1.3.-). Catalysed by 5'-nucleotidase: nagD; 5'/3'-nucleotidase: surE; pyrimidine 5'-nucleotidase: yjjG; 5'-nucleotidase / UDP-sugar diphosphatase: ushA.
UMP <=> Uracil. UMP + Diphosphate <=> Uracil + 5-Phospho-alpha-D-ribose 1-diphosphate (R00966, EC 2.4.2.9). Catalysed by uracil phosphoribosyltransferase: upp (G2583_3021).
UMP <=> Uridine. UTP + Uridine <=> UDP + UMP (R00967). Catalysed by uridine kinase: udk.
UMP <=> Uridine. GTP + Uridine <=> GDP + UMP (R00968, EC 2.7.1.48). Catalysed by uridine kinase: udk.
UMP <=> Uridine. ITP + Uridine <=> IDP + UMP (R00970). Catalysed by uridine kinase: udk.
UMP <=> Uridine. dGTP + Uridine <=> dGDP + UMP (R01880). Catalysed by uridine kinase: udk.
UMP <=> Uridine. dTTP + Uridine <=> dTDP + UMP (R02097). Catalysed by uridine kinase: udk.
UMP <=> Uridine. dCTP + Uridine <=> dCDP + UMP (R02327). Catalysed by uridine kinase: udk.
UMP <=> Uridine. dUTP + Uridine <=> dUDP + UMP (R02332). Catalysed by uridine kinase: udk.
UMP <=> Uracil. UMP + H2O <=> Uracil + D-Ribose 5-phosphate (R12955, EC 3.2.2.10). Catalysed by pyrimidine/purine-5'-nucleotide nucleosidase: ygdH.
Riboflavin <=> FMN. FMN + H2O <=> Riboflavin + Orthophosphate (R00548, EC 3.1.3.102, 3.1.3.2). Catalysed by 4-phytase / acid phosphatase: appA (G2583_1215); acid phosphatase (class B): aphA (G2583_4880); FMN hydrolase / 5-amino-6-(5-phospho-D-ribitylamino)uracil phosphatase: ybjI; FMN hydrolase / 5-amino-6-(5-phospho-D-ribitylamino)uracil phosphatase: yigB.
Thiamin diphosphate <=> Thiamin monophosphate. Thiamin diphosphate + H2O <=> Thiamin monophosphate + Orthophosphate (R00615, EC 3.6.1.-). Catalysed by ribosome biogenesis GTPase / thiamine phosphate phosphatase: rsgA.
Thiamin diphosphate <=> Thiamin triphosphate. Thiamin diphosphate + ADP <=> Thiamin triphosphate + AMP (R11319, EC 2.7.4.3). Catalysed by adenylate kinase: adk.
Inositol 1-phosphate <=> myo-Inositol. Inositol 1-phosphate + H2O <=> myo-Inositol + Orthophosphate (R01185, EC 3.1.3.25). Catalysed by myo-inositol-1(or 4)-monophosphatase: suhB.
Menaquinone <=> Menaquinol. Menaquinone + H+ + NADH <=> Menaquinol + NAD+ (R02964, EC 1.6.5.2). Catalysed by NAD(P)H dehydrogenase (quinone): wrbA (G2583_1238); NAD(P)H dehydrogenase (quinone): ytfG (G2583_5041).
2-Polyprenyl-6-methoxyphenol <=> 2-Polyprenyl-6-methoxy-1,4-benzoquinone. 2-Polyprenyl-6-methoxyphenol + Oxygen <=> 2-Polyprenyl-6-methoxy-1,4-benzoquinone + H2O (R08773, EC 1.14.13.-). Catalysed by 2-octaprenyl-6-methoxyphenol hydroxylase: ubiH.
2-Polyprenyl-6-methoxy-1,4-benzoquinone <=> 2-Polyprenyl-3-methyl-6-methoxy-1,4-benzoquinone. 2-Polyprenyl-6-methoxy-1,4-benzoquinone + S-Adenosyl-L-methionine <=> 2-Polyprenyl-3-methyl-6-methoxy-1,4-benzoquinone + S-Adenosyl-L-homocysteine (R08774). Catalysed by demethylmenaquinone methyltransferase / 2-methoxy-6-polyprenyl-1,4-benzoquinol methylase: ubiE.
2-Polyprenyl-3-methyl-6-methoxy-1,4-benzoquinone <=> 2-Polyprenyl-3-methyl-5-hydroxy-6-methoxy-1,4-benzoquinone. 2-Polyprenyl-3-methyl-6-methoxy-1,4-benzoquinone + Reduced acceptor + Oxygen <=> 2-Polyprenyl-3-methyl-5-hydroxy-6-methoxy-1,4-benzoquinone + Acceptor + H2O (R08775, EC 1.14.13.-). Catalysed by 3-demethoxyubiquinol 3-hydroxylase: ubiF.
Links Ubiquinol and Ubiquinone. 2 Ubiquinol + Oxygen + 4 H+ <=> 2 Ubiquinone + 2 H2O + 4 H+ (R11325, EC 7.1.1.7). Catalysed by cytochrome bd ubiquinol oxidase subunit I: cydA (G2583_0899), appC (G2583_1213); cytochrome bd ubiquinol oxidase subunit II: cydB (G2583_0900), appB (G2583_1214).
Links Ubiquinol and Ubiquinone. 2 Ubiquinol + Oxygen + 8 H+ <=> 2 Ubiquinone + 2 H2O + 8 H+ (R11335, EC 7.1.1.3). Catalysed by cytochrome o ubiquinol oxidase subunit II: cyoA (G2583_0544); cytochrome o ubiquinol oxidase subunit I: cyoB (G2583_0543).
meso-2,6-Diaminoheptanedioate <=> UDP-N-acetylmuramoyl-L-alanyl-gamma-D-glutamyl-meso-2,6-diaminopimelate. ATP + UDP-N-acetylmuramoyl-L-alanyl-D-glutamate + meso-2,6-Diaminoheptanedioate <=> ADP + Orthophosphate + UDP-N-acetylmuramoyl-L-alanyl-gamma-D-glutamyl-meso-2,6-diaminopimelate (R02788, EC 6.3.2.13). Catalysed by UDP-N-acetylmuramoyl-L-alanyl-D-glutamate--2,6-diaminopimelate ligase: murE (G2583_0089).
UDP-N-acetylmuramoyl-L-alanyl-gamma-D-glutamyl-meso-2,6-diaminopimelate <=> UDP-N-acetylmuramoyl-L-alanyl-D-glutamyl-6-carboxy-L-lysyl-D-alanyl-D-alanine. ATP + UDP-N-acetylmuramoyl-L-alanyl-gamma-D-glutamyl-meso-2,6-diaminopimelate + D-Alanyl-D-alanine <=> ADP + Orthophosphate + UDP-N-acetylmuramoyl-L-alanyl-D-glutamyl-6-carboxy-L-lysyl-D-alanyl-D-alanine (R04617, EC 6.3.2.10). Catalysed by UDP-N-acetylmuramoyl-tripeptide--D-alanyl-D-alanine ligase: murF (G2583_0090).
UDP-N-acetylmuramoyl-L-alanyl-D-glutamyl-6-carboxy-L-lysyl-D-alanyl-D-alanine <=> Undecaprenyl-diphospho-N-acetylmuramoyl-L-alanyl-D-glutamyl-meso-2,6-diaminopimeloyl-D-alanyl-D-alanine. UDP-N-acetylmuramoyl-L-alanyl-D-glutamyl-6-carboxy-L-lysyl-D-alanyl-D-alanine + di-trans,poly-cis-Undecaprenyl phosphate <=> UMP + Undecaprenyl-diphospho-N-acetylmuramoyl-L-alanyl-D-glutamyl-meso-2,6-diaminopimeloyl-D-alanyl-D-alanine (R05630, EC 2.7.8.13). Catalysed by phospho-N-acetylmuramoyl-pentapeptide-transferase: mraY (G2583_0091).
Undecaprenyl-diphospho-N-acetylmuramoyl-L-alanyl-D-glutamyl-meso-2,6-diaminopimeloyl-D-alanyl-D-alanine <=> Undecaprenyl-diphospho-N-acetylmuramoyl-(N-acetylglucosamine)-L-alanyl-D-glutamyl-meso-2,6-diaminopimeloyl-D-alanyl-D-alanine. Undecaprenyl-diphospho-N-acetylmuramoyl-L-alanyl-D-glutamyl-meso-2,6-diaminopimeloyl-D-alanyl-D-alanine + UDP-N-acetyl-alpha-D-glucosamine <=> Undecaprenyl-diphospho-N-acetylmuramoyl-(N-acetylglucosamine)-L-alanyl-D-glutamyl-meso-2,6-diaminopimeloyl-D-alanyl-D-alanine + UDP (R05032, EC 2.4.1.227). Catalysed by UDP-N-acetylglucosamine--N-acetylmuramyl-(pentapeptide) pyrophosphoryl-undecaprenol N-acetylglucosamine transferase: murG (G2583_0094).
UDP-glucose <=> D-Glucose 1-phosphate. UDP-glucose + H2O <=> UMP + D-Glucose 1-phosphate (R00287, EC 3.6.1.9). Catalysed by nucleoside triphosphate diphosphatase: mazG.
Sucrose <=> D-Glucose + D-Fructose. Sucrose + H2O <=> D-Fructose + D-Glucose (R00801, EC 3.2.1.20, 3.2.1.26). Catalysed by alpha-glucosidase: malZ (G2583_0511); beta-fructofuranosidase: G2583_2896.
alpha,alpha-Trehalose <=> D-Glucose. alpha,alpha-Trehalose + H2O <=> 2 D-Glucose (R00010, EC 3.2.1.28). Catalysed by alpha,alpha-trehalase: treA (G2583_1466), treF (G2583_4255).
UDP-glucose <=> alpha,alpha'-Trehalose 6-phosphate. UDP-glucose + alpha-D-Glucose 6-phosphate <=> UDP + alpha,alpha'-Trehalose 6-phosphate (R02737, EC 2.4.1.15). Catalysed by trehalose 6-phosphate synthase: otsA (G2583_2347).
alpha,alpha'-Trehalose 6-phosphate <=> D-Glucose. H2O + alpha,alpha'-Trehalose 6-phosphate <=> D-Glucose + D-Glucose 6-phosphate (R00837, EC 3.2.1.122, 3.2.1.93). Catalysed by trehalose-6-phosphate hydrolase: treC (G2583_5068); maltose-6'-phosphate glucosidase: glvA (G2583_4476).
alpha,alpha'-Trehalose 6-phosphate <=> alpha,alpha-Trehalose. alpha,alpha'-Trehalose 6-phosphate + H2O <=> alpha,alpha-Trehalose + Orthophosphate (R02778, EC 3.1.3.12). Catalysed by trehalose 6-phosphate phosphatase: otsB (G2583_2348).
UDP-glucose <=> Cellulose. UDP-glucose + Cellulose <=> UDP + Cellulose (R02889, EC 2.4.1.12). Catalysed by cellulose synthase (UDP-forming): bcsA (G2583_4269).
Cellobiose <=> D-Glucose. Cellobiose + H2O <=> 2 D-Glucose (R00306, EC 3.2.1.21). Catalysed by beta-glucosidase: bglX.
Cellodextrin <=> Cellobiose. Cellodextrin + (n-2) H2O <=> (n-2) D-Glucose + Cellobiose (R02887, EC 3.2.1.21). Catalysed by beta-glucosidase: bglX.
beta-D-Glucoside <=> D-Glucose. beta-D-Glucoside + H2O <=> D-Glucose + ROH (R03527, EC 3.2.1.21). Catalysed by beta-glucosidase: bglX.
D-Glucarate <=> 5-Dehydro-4-deoxy-D-glucarate. D-Glucarate <=> 5-Dehydro-4-deoxy-D-glucarate + H2O (R02752, EC 4.2.1.40). Catalysed by glucarate dehydratase: gudD (G2583_3439).
5-Dehydro-4-deoxy-D-glucarate <=> 2-Hydroxy-3-oxopropanoate. 5-Dehydro-4-deoxy-D-glucarate <=> Pyruvate + 2-Hydroxy-3-oxopropanoate (R02754, EC 4.1.2.20). Catalysed by 2-dehydro-3-deoxyglucarate aldolase: garL.
D-Glucarate <=> 2-Dehydro-3-deoxy-D-glucarate. D-Glucarate <=> 2-Dehydro-3-deoxy-D-glucarate + H2O (R08056, EC 4.2.1.40). Catalysed by glucarate dehydratase: gudD.
L-Gulonate <=> D-Fructuronate. L-Gulonate + NAD+ <=> D-Fructuronate + NADH + H+ (R10848, EC 1.1.1.380). Catalysed by L-gulonate 5-dehydrogenase: rspB (G2583_1974).
L-Xylulose <=> L-Xylulose 1-phosphate. ATP + L-Xylulose <=> ADP + L-Xylulose 1-phosphate (R01902, EC 2.7.1.5). Catalysed by rhamnulokinase: rhaB (G2583_4709).
L-Xylulose 1-phosphate <=> Glycolaldehyde. L-Xylulose 1-phosphate <=> Glycerone phosphate + Glycolaldehyde (R01785, EC 4.1.2.19). Catalysed by rhamnulose-1-phosphate aldolase: rhaD (G2583_4707).
L-Arabinose <=> L-Ribulose (R01761, EC 5.3.1.4). Catalysed by L-arabinose isomerase: araA (G2583_0065).
O-Succinyl-L-homoserine <=> 2-Oxobutanoate. O-Succinyl-L-homoserine + H2O <=> 2-Oxobutanoate + Succinate + Ammonia (R00999, EC 2.5.1.48). Catalysed by cystathionine gamma-synthase: metB.
O-Succinyl-L-homoserine <=> L-Homocysteine. O-Succinyl-L-homoserine + Hydrogen sulfide <=> L-Homocysteine + Succinate (R01288, EC 2.5.1.48). Catalysed by cystathionine gamma-synthase: metB.
3-Hydroxyanthranilate <=> Cinnavalininate. 2 3-Hydroxyanthranilate + 4 Oxygen <=> Cinnavalininate + 2 Superoxide + 2 Hydrogen peroxide + 2 H+ (R02670, EC 1.11.1.21, 1.11.1.6). Catalysed by catalase: katE (G2583_2178); catalase-peroxidase: katG.
Nicotinate D-ribonucleotide <=> Nicotinate. Nicotinate D-ribonucleotide + Diphosphate + ADP + Orthophosphate <=> Nicotinate + 5-Phospho-alpha-D-ribose 1-diphosphate + ATP + H2O + H+ (R01724, EC 6.3.4.21). Catalysed by nicotinate phosphoribosyltransferase: pncB (G2583_1166).
Nicotinate <=> Nicotinamide. Nicotinamide + H2O <=> Nicotinate + Ammonia (R01268, EC 3.5.1.19). Catalysed by nicotinamidase/pyrazinamidase: pncA (G2583_2215).
Nicotinate D-ribonucleotide <=> Deamino-NAD+. Deamino-NAD+ + H2O <=> AMP + Nicotinate D-ribonucleotide (R03004, EC 3.6.1.22, 3.6.1.9). Catalysed by NAD+ diphosphatase: nudC (G2583_4814); nucleoside triphosphate diphosphatase: mazG.
Nicotinate D-ribonucleotide <=> Nicotinate D-ribonucleoside. Nicotinate D-ribonucleotide + H2O <=> Nicotinate D-ribonucleoside + Orthophosphate (R03346, EC 3.1.3.5). Catalysed by 5'-nucleotidase: nagD; 5'/3'-nucleotidase: surE; 5'-nucleotidase / UDP-sugar diphosphatase: ushA.
Nicotinate D-ribonucleoside <=> Nicotinate. Nicotinate D-ribonucleoside + Orthophosphate <=> Nicotinate + alpha-D-Ribose 1-phosphate + H+ (R02295, EC 2.4.2.1). Catalysed by purine-nucleoside phosphorylase: deoD.
NAD+ <=> NADP+. ATP + NAD+ <=> ADP + NADP+ (R00104, EC 2.7.1.23). Catalysed by NAD+ kinase: nadK (G2583_3196).
NAD+ <=> NADP+. NADPH + NAD+ <=> NADP+ + NADH (R00112, EC 1.6.1.1). Catalysed by NAD(P) transhydrogenase: sthA (G2583_4775).
NAD+ <=> Nicotinamide. NAD+ + Histone N6-acetyl-L-lysine + H2O <=> Nicotinamide + Histone-L-lysine + O-Acetyl-ADP-ribose + H+ (R10633, EC 2.3.1.286). Catalysed by NAD-dependent protein deacetylase/lipoamidase: cobB (G2583_1380).
NAD+ <=> Nicotinamide. NAD+ + Protein N6-acetyl-L-lysine + H2O <=> Nicotinamide + Protein lysine + O-Acetyl-ADP-ribose + H+ (R10634, EC 2.3.1.286). Catalysed by NAD-dependent protein deacetylase/lipoamidase: cobB.
NAD+ <=> NADP+. NADPH + NAD+ + H+ <=> NADP+ + NADH + H+ (R13176, EC 7.1.1.1). Catalysed by proton-translocating NAD(P)+ transhydrogenase subunit alpha: pntA (G2583_1997); proton-translocating NAD(P)+ transhydrogenase subunit beta: pntB (G2583_1996).
dGDP <=> dGTP. dGTP + Pyruvate <=> dGDP + Phosphoenolpyruvate (R01858, EC 2.7.1.40). Catalysed by pyruvate kinase: pykF, pykA.
dGDP <=> dGMP. ATP + dGMP <=> ADP + dGDP (R02090, EC 2.7.4.8). Catalysed by guanylate kinase: gmk.
dCDP <=> dCMP. ATP + dCMP <=> ADP + dCDP (R01665, EC 2.7.4.25). Catalysed by CMP/dCMP kinase: cmk.
2-(alpha-D-Mannosyl)-3-phosphoglycerate <=> 2-O-(alpha-D-Mannosyl)-D-glycerate. 2-(alpha-D-Mannosyl)-3-phosphoglycerate + H2O <=> 2-O-(alpha-D-Mannosyl)-D-glycerate + Orthophosphate (R05790, EC 3.1.3.70). Catalysed by mannosyl-3-phosphoglycerate phosphatase: yedP (G2583_2406).
L-Galactonate <=> D-Tagaturonate. L-Galactonate + NAD+ <=> D-Tagaturonate + NADH + H+ (R12146, EC 1.1.1.414). Catalysed by L-galactonate 5-dehydrogenase: yjjN (G2583_5160).
L-Alanine <=> D-Alanine (R00401, EC 5.1.1.1). Catalysed by alanine racemase: dadX (G2583_1451), alr (G2583_4877).
Formate <=> CO2. Formate + NAD+ <=> H+ + CO2 + NADH (R00519, EC 1.17.1.9). Catalysed by formate dehydrogenase iron-sulfur subunit: fdoH (G2583_4697); formate dehydrogenase subunit gamma: fdoI (G2583_4696).
Formyl-CoA <=> Oxalyl-CoA. Oxalyl-CoA <=> Formyl-CoA + CO2 (R01908, EC 4.1.1.8). Catalysed by oxalyl-CoA decarboxylase: oxc (G2583_2906).
Formyl-CoA + Oxalate <=> Oxalyl-CoA + Formate. Formyl-CoA + Oxalate <=> Formate + Oxalyl-CoA (R07290, EC 2.8.3.16). Catalysed by formyl-CoA transferase: frc (G2583_2907).
L-Arginine <=> D-Arginine (R00567, EC 5.1.1.10). Catalysed by amino-acid racemase: ygeA.
Indole <=> L-Tryptophan. L-Tryptophan + H2O <=> Indole + Pyruvate + Ammonia (R00673, EC 4.1.99.1). Catalysed by tryptophanase: tnaA (G2583_4499).
Indole <=> L-Tryptophan. L-Serine + Indole <=> L-Tryptophan + H2O (R00674, EC 4.2.1.20). Catalysed by tryptophan synthase alpha chain: trpA; tryptophan synthase beta chain: trpB.
3-Dehydroshikimate <=> Shikimate. Shikimate + NAD+ <=> 3-Dehydroshikimate + NADH + H+ (R06847, EC 1.1.1.282). Catalysed by quinate/shikimate dehydrogenase: ydiB.
Pyridoxal phosphate <=> Pyridoxamine phosphate. Pyridoxamine phosphate + H2O + Oxygen <=> Pyridoxal phosphate + Ammonia + Hydrogen peroxide (R00277, EC 1.4.3.5). Catalysed by pyridoxamine 5'-phosphate oxidase: pdxH.
Pyridoxamine phosphate <=> Pyridoxamine. ATP + Pyridoxamine <=> ADP + Pyridoxamine phosphate (R02493, EC 2.7.1.35). Catalysed by pyridoxine kinase: pdxY, pdxK.
D-Glucono-1,5-lactone <=> D-Glucose. D-Glucose + Ubiquinone <=> D-Glucono-1,5-lactone + Ubiquinol (R06620, EC 1.1.5.2). Catalysed by quinoprotein glucose dehydrogenase: gcd (G2583_0128).
D-Gluconic acid <=> 6-Phospho-D-gluconate. ATP + D-Gluconic acid <=> ADP + 6-Phospho-D-gluconate (R01737, EC 2.7.1.12). Catalysed by gluconokinase: gntK (G2583_4139).
2-Dehydro-3-deoxy-D-gluconate <=> (4S)-4,6-Dihydroxy-2,5-dioxohexanoate. 2-Dehydro-3-deoxy-D-gluconate + NAD+ <=> (4S)-4,6-Dihydroxy-2,5-dioxohexanoate + NADH + H+ (R01542, EC 1.1.1.127). Catalysed by 2-dehydro-3-deoxy-D-gluconate 5-dehydrogenase: kduD (G2583_3499).
O-Phospho-L-serine <=> L-Cysteine. O-Phospho-L-serine + Hydrogen sulfide <=> L-Cysteine + Orthophosphate (R07274, EC 2.5.1.47). Catalysed by cysteine synthase: cysK.
Thiamine <=> Thiamin monophosphate. ATP + Thiamine <=> ADP + Thiamin monophosphate (R02134, EC 2.7.1.89). Catalysed by thiamine kinase: thiK (G2583_1366).
Thymine <=> Thymidine. Thymidine + Orthophosphate <=> Thymine + 2-Deoxy-D-ribose 1-phosphate (R01570, EC 2.4.2.2, 2.4.2.4). Catalysed by thymidine phosphorylase: deoA (G2583_5242); purine/pyrimidine-nucleoside phosphorylase: yaiE.
Thymidine <=> dTMP. ATP + Thymidine <=> ADP + dTMP (R01567, EC 2.7.1.21). Catalysed by thymidine kinase: tdk (G2583_1512).
dTTP <=> dTMP. dTTP + H2O <=> dTMP + Diphosphate (R11323, EC 3.6.1.9, 3.6.1.-). Catalysed by nucleoside triphosphate diphosphatase: mazG; nucleoside triphosphate pyrophosphatase: yhdE.
dTMP <=> Thymine. dTMP + H2O <=> Thymine + 2-Deoxy-D-ribose 1-phosphate (R12956, EC 3.2.2.10). Catalysed by pyrimidine/purine-5'-nucleotide nucleosidase: ygdH.
Thymidine <=> dTMP. dTMP + H2O <=> Thymidine + Orthophosphate (R01569, EC 3.1.3.5, 3.1.3.89, 3.1.3.-). Catalysed by 5'-nucleotidase: nagD; 5'/3'-nucleotidase: surE; 5'-nucleotidase: yfdR; 5'-deoxynucleotidase: yfbR; pyrimidine 5'-nucleotidase: yjjG; 5'-nucleotidase / UDP-sugar diphosphatase: ushA.
7,8-Diaminononanoate <=> 8-Amino-7-(carboxyamino)nonanoate. 7,8-Diaminononanoate + CO2 <=> 8-Amino-7-(carboxyamino)nonanoate (R12933, EC 6.3.3.3). Catalysed by dethiobiotin synthetase: bioD, ynfK.
3-Hydroxypimeloyl-CoA <=> 3-Oxopimeloyl-CoA. 3-Hydroxypimeloyl-CoA + NAD+ <=> 3-Oxopimeloyl-CoA + NADH + H+ (R05305, EC 1.1.1.35). Catalysed by 3-hydroxyacyl-CoA dehydrogenase / enoyl-CoA hydratase / 3-hydroxybutyryl-CoA epimerase: fadJ; 3-hydroxyacyl-CoA dehydrogenase / enoyl-CoA hydratase / 3-hydroxybutyryl-CoA epimerase / enoyl-CoA isomerase: fadB.
3-Oxopimeloyl-CoA <=> Glutaryl-CoA. 3-Oxopimeloyl-CoA + CoA <=> Glutaryl-CoA + Acetyl-CoA (R05586, EC 2.3.1.16). Catalysed by acetyl-CoA acyltransferase: fadI, fadA.
Biotin <=> Biotinyl-5'-AMP. ATP + Biotin <=> Diphosphate + Biotinyl-5'-AMP (R01074, EC 6.3.4.15). Catalysed by BirA family transcriptional regulator, biotin operon repressor / biotin---[acetyl-CoA-carboxylase] ligase: birA (G2583_4788).
Biotinyl-5'-AMP <=> Holo-[carboxylase]. Biotinyl-5'-AMP + Apo-[carboxylase] <=> AMP + Holo-[carboxylase] (R05145, EC 6.3.4.15). Catalysed by BirA family transcriptional regulator, biotin operon repressor / biotin---[acetyl-CoA-carboxylase] ligase: birA.
Allantoate <=> (S)-Ureidoglycine. Allantoate + H2O <=> (S)-Ureidoglycine + Ammonia + CO2 (R02423, EC 3.5.3.9). Catalysed by allantoate deiminase: allC (G2583_0636).
(S)-Ureidoglycine <=> (S)-Ureidoglycolate. (S)-Ureidoglycine + H2O <=> (S)-Ureidoglycolate + Ammonia (R05554, EC 3.5.3.26). Catalysed by (S)-ureidoglycine aminohydrolase: ylbA (G2583_0635).
(S)-Ureidoglycolate <=> Urea. (S)-Ureidoglycolate <=> Glyoxylate + Urea (R00776, EC 4.3.2.3). Catalysed by ureidoglycolate lyase: allA (G2583_0625).
HCO3- <=> CO2. HCO3- + H+ <=> CO2 + H2O (R10092, EC 4.2.1.1). Catalysed by carbonic anhydrase: can (G2583_0130), cynT (G2583_0450).
(S)-Ureidoglycolate <=> Oxalureate. (S)-Ureidoglycolate + NAD+ <=> Oxalureate + NADH + H+ (R02935, EC 1.1.1.350). Catalysed by ureidoglycolate dehydrogenase (NAD+): allD (G2583_0637).
(S)-Ureidoglycolate <=> Oxalureate. (S)-Ureidoglycolate + NADP+ <=> Oxalureate + NADPH + H+ (R02936, EC 1.1.1.154). Catalysed by ureidoglycolate dehydrogenase (NAD+): allD.
